Path2Models BMID000000142217: Fructose and mannose metabolism
Organism: Bifidobacterium animalis subsp. animalis (strain ATCC 25527 / DSM 20104 / JCM 1190 / R101-8)
6 reactions and 5 genes.
The model assigns no subsystems; reactions are grouped by the KEGG pathway of their KEGG reaction, so a group may be only a fragment of its pathway. Arrows are two-way because the pipeline did not curate directions.

reaction | equation | compartment | EC | gene rule | PMID
D-fructose-1,6-bisphosphate D-glyceraldehyde-3-phosphate-lyase (glycerone-phosphate-forming) | D-fructofuranose 1,6-bisphosphate(4-) <-> D-glyceraldehyde 3-phosphate + glycerone phosphate | intracellular | 4.1.2.13 | BANAN_00645 | -
D-glyceraldehyde-3-phosphate aldose-ketose-isomerase | glycerone phosphate <-> D-glyceraldehyde 3-phosphate | intracellular | 5.3.1.1 | BANAN_04205 | -
D-Fructose 1-phosphate D-glyceraldehyde-3-phosphate-lyase | D-glyceraldehyde + glycerone phosphate <-> D-fructofuranose 1-phosphate(2-) | intracellular | 4.1.2.13 | BANAN_00645 | -
alpha-D-Glucose aldose-ketose-isomerase | alpha-D-glucose <-> beta-D-fructofuranose | intracellular | 5.3.1.5 | BANAN_02600 | -
ATP:D-fructose 6-phosphotransferase | H(+) + ADP + beta-D-fructofuranose 6-phosphate(2-) <-> beta-D-fructofuranose + ATP | intracellular | 2.7.1.1, 2.7.1.4 | BANAN_05810 | -
D-mannose-6-phosphate aldose-ketose-isomerase | beta-D-fructofuranose 6-phosphate(2-) <-> D-mannopyranose 6-phosphate(2-) | intracellular | 5.3.1.8 | BANAN_02340 | -

Genes: BANAN_00645, BANAN_04205, BANAN_02600, BANAN_05810, BANAN_02340